One subsystem of Path2Models BMID000000141497, a genome-scale metabolic model of Acidithiobacillus ferrooxidans (strain ATCC 23270 / DSM 14882 / NCIB 8455): 4 reactions and 2 genes.
The model assigns no subsystems; reactions are grouped by the KEGG pathway of their KEGG reaction, so a group may be only a fragment of its pathway. Arrows are two-way because the pipeline did not curate directions.

1. phenylacetonitrile aminohydrolase, EC 3.5.5.1
   2 H2O + phenylacetonitrile ⇌ NH4(+) + phenylacetate  (intracellular)
   Genes: AFE_RS02590 [AFE_0551]

2. 4-Maleylacetoacetate cis-trans-isomerase, EC 5.2.1.2
   4-maleylacetoacetate ⇌ 4-fumarylacetoacetate(2-)  (intracellular)

3. 4-fumarylacetoacetate fumarylhydrolase, EC 3.7.1.2
   H2O + 4-fumarylacetoacetate(2-) ⇌ H(+) + acetoacetate + fumarate(2-)  (intracellular)
   Genes: MetaCyc_GH3S_1468_MONOMER

4. Homogentisate:oxygen 1,2-oxidoreductase (decyclizing), EC 1.13.11.5
   H(+) + 4-maleylacetoacetate ⇌ homogentisate + dioxygen  (intracellular)

Subsystem: Styrene degradation